AGORA2 Edwardsiella tarda C07 087: Tetrahydrobiopterin metabolism
Organism: Edwardsiella tarda C07 087
3 reactions and 4 genes.

- 6,7-dihydrobiopterin + H+ + NADH → NAD+ + 5,6,7,8-tetrahydrobiopterin in the cytosol. 6, 7-Dihydropteridine Reductase (EC 1.5.1.34), encoded by ETAC_RS04430.
- GTP + H2O → 7,8-dihydroneopterin 3-triphosphate(4-) + Formate + H+ in the cytosol. GTP Cyclohydrolase I (EC 3.5.4.16), encoded by ETAC_RS05595 or (WP_015462591.1 or ETAC_RS17150).
- 6,7-dihydrobiopterin + H+ + NADPH → NADP+ + 5,6,7,8-tetrahydrobiopterin in the cytosol. NADPH:6, 7-Dihydropteridine Oxidoreductase Ec:1.5.1.34, encoded by ETAC_RS04430.